Citric Acid Cycle in Stenotrophomonas maltophilia K279a
Subsystem of EMBL GEMs Stenotrophomonas maltophilia K279a, a genome-scale metabolic model of Stenotrophomonas maltophilia K279a. It holds 12 reactions and 14 genes.
The model file names no subsystems; reactions are grouped by the subsystem or pathway that their identifiers have in BiGG, VMH, KEGG or MetaCyc, so a group may be only a fragment of its pathway.

1. Oxoglutarate dehydrogenase (dihydrolipoamide S-succinyltransferase) (AKGDb), EC 2.3.1.61
   Coenzyme A + S Succinyldihydrolipoamide => Succinyl-CoA + Dihydrolipoamide  (cytosol)
   Genes: sucB

2. Succinyl-CoA synthetase (ADP-forming) (SUCOAS), EC 6.2.1.5
   ATP + Coenzyme A + Succinate <=> ADP + Phosphate + Succinyl-CoA  (cytosol)
   Genes: sucC and sucD

3. Fumarase (FUM), EC 4.2.1.2
   Fumarate + H2O <=> L-Malate  (cytosol)
   Genes: K7574_RS13510 or K7574_RS13360

4. Malate dehydrogenase (MDH), EC 1.1.1.37
   L-Malate + Nicotinamide adenine dinucleotide <=> H+ + Nicotinamide adenine dinucleotide - reduced + Oxaloacetate  (cytosol)
   Genes: K7574_RS04220

5. Citrate synthase (CS), EC 2.3.3.3
   Acetyl-CoA + H2O + Oxaloacetate => Citrate + Coenzyme A + H+  (cytosol)
   Genes: WP_005418950.1

6. Aconitase (ACONT), EC 4.2.1.3
   Citrate <=> Isocitrate  (cytosol)
   Genes: WP_012480084.1 or WP_012480087.1

7. Aconitase (half-reaction B, Isocitrate hydro-lyase) (ACONTb), EC 4.2.1.3
   Cis-Aconitate + H2O <=> Isocitrate  (cytosol)
   Genes: WP_012480084.1 or WP_012480087.1

8. Isocitrate dehydrogenase (NADP) (ICDHyr), EC 1.1.1.42
   Isocitrate + Nicotinamide adenine dinucleotide phosphate <=> 2-Oxoglutarate + CO2 + Nicotinamide adenine dinucleotide phosphate - reduced  (cytosol)
   Genes: WP_012481423.1

9. 2-Oxogluterate dehydrogenase (AKGDH), EC 2.3.1.61
   2-Oxoglutarate + Coenzyme A + Nicotinamide adenine dinucleotide => CO2 + Nicotinamide adenine dinucleotide - reduced + Succinyl-CoA  (cytosol)
   Genes: (WP_005410271.1 and sucB and lpdA) or (WP_005410271.1 and sucB and WP_012481322.1)

10. Aconitase (half-reaction A, Citrate hydro-lyase) (ACONTa), EC 4.2.1.3
   Citrate <=> Cis-Aconitate + H2O  (cytosol)
   Genes: WP_012480084.1 or WP_012480087.1

11. Malate dehydrogenase (ubiquinone 8 as acceptor) (MDH2)
   L-Malate + Ubiquinone-8 => Oxaloacetate + Ubiquinol-8  (cytosol)
   Genes: WP_012479432.1

12. Malate dehydrogenase (menaquinone 8 as acceptor) (MDH3)
   L-Malate + Menaquinone 8 => Menaquinol 8 + Oxaloacetate  (cytosol)
   Genes: WP_012479432.1